Pseudomonas_mandelii (AuReMe/HoloInteract): S-adenosyl-L-methionine cycle II
Organism: Pseudomonas mandelii
3 reactions and 4 genes.

- S-adenosyl-L-homocysteine + H2O -> L-homocysteine + adenosine in the cytosol. adenosylhomocysteinase, encoded by K3369_RS29490.
- 5-methyltetrahydropteroyl tri-L-glutamate + L-homocysteine -> tetrahydropteroyl tri-L-glutamate + L-methionine in the cytosol. 5-methyltetrahydropteroyltriglutamate-- homocysteine S-methyltransferase, encoded by (K3369_RS17080) or (K3369_RS25310).
- ATP + L-methionine + H2O -> S-adenosyl-L-methionine + phosphate + diphosphate in the cytosol. methionine adenosyltransferase, encoded by K3369_RS29170.

Genes: K3369_RS29490, K3369_RS17080, K3369_RS25310, K3369_RS29170